Arginine and proline metabolism in Streptococcus intermedius BA1
Subsystem of AGORA2 Streptococcus intermedius BA1, a genome-scale metabolic model of Streptococcus intermedius BA1, version 2.01. It holds 16 reactions and 20 genes.

1. 5-deoxyadenosine nuclosidase (5DOAN)
   5-Deoxyadenosine + H2O → 5-deoxyribose + Adenine  (cytosol)

2. acetylglutamate kinase (ACGK), EC 2.7.2.8
   N-acetyl-L-glutamate(2-) + ATP → N-acetyl-L-gamma-glutamyl phosphate(3-) + ADP  (cytosol)
   Genes: 1248420.3.134_2.peg

3. Adenosylmethionine Decarboxylase (ADMDC), EC 4.1.1.50
   S-Adenosyl-L-methionine + H+ → S-Adenosylmethioninamine + CO2  (cytosol)

4. L-Arginine:glycine amidinotransferase (ARGAMDTR)
   4-Aminobutanoate + L-arginine ⇌ 4-Guanidinobutanoate + Ornithine  (cytosol)
   Genes: WP_009568353.1 or D593_RS07465 or WP_009569344.1 or D593_RS03060

5. ornithine transaminase (ORNTA), EC 2.6.1.13
   2-Oxoglutarate + Ornithine → L-Glutamate 5-semialdehyde + L-glutamate  (cytosol)

6. Arginine deiminase (ARGDA), EC 3.5.3.6
   L-arginine + H2O → L-citrulline + Ammonium  (cytosol)
   Genes: (D593_RS02770 or WP_009568298.1) or (D593_RS02770 or WP_009568298.1)

7. Carbamate kinase (CBMKr), EC 2.7.2.2
   ATP + CO2 + Ammonium ⇌ ADP + Carbamoyl phosphate + 2 H+  (cytosol)
   Genes: arcC or D593_RS02780

8. N-acetylornithine carbamoyltransferase (ACOCT), EC 2.1.3.9
   N(2)-acetyl-L-ornithine + Carbamoyl phosphate → N-Acetyl-L-citrulline + phosphate  (cytosol)
   Genes: WP_009569483.1 or D593_RS08105

9. L-Erythro-4-Hydroxyglutamate:2-Oxoglutarate Aminotransferase (EHGLAT), EC 2.6.1.1
   2-Oxoglutarate + erythro-4-hydroxy-L-glutamate(1-) → 4-hydroxy-2-oxoglutarate(2-) + L-glutamate  (cytosol)
   Genes: D593_RS02410 or D593_RS04250

10. 2-dehydro-3-deoxy-phosphogluconate aldolase (DDPGA), EC 4.1.2.14
   4-hydroxy-2-oxoglutarate(2-) ⇌ glyoxylate + Pyruvate  (cytosol)
   Genes: (D593_RS07560 and D593_RS07560) or D593_RS07560

11. gamma-glutamyl-gamma aminobutyric acid dehydrogenase (GGGABADr), EC 1.2.1.-
   gamma-glutamyl-gamma-butyraldehyde + H2O + NADP+ ⇌ gamma-glutamyl-gamma aminobutyric acid + 2 H+ + NADPH  (cytosol)
   Genes: WP_009568805.1 or D593_RS05305

12. Gamma-glutamyl-gamma aminobutyric acid dehydrogenase, NAD (GGGABARr), EC 1.2.1.-
   gamma-glutamyl-gamma-butyraldehyde + H2O + NAD+ ⇌ gamma-glutamyl-gamma aminobutyric acid + 2 H+ + NADH  (cytosol)
   Genes: D593_RS05305 or WP_009568805.1

13. methylthioadenosine nucleosidase (MTAN), EC 3.2.2.16
   5-Methylthioadenosine + H2O → 5-Methylthio-D-ribose + Adenine  (cytosol)
   Genes: (D593_RS09780 or D593_RS02705) and (D593_RS09780 or D593_RS02705)

14. Spermidine:putrescine 4-aminobutyltransferase (PSCNABT)
   Putrescine + Spermidine ⇌ trimethylenediaminium + Homospermidine  (cytosol)
   Genes: WP_009569203.1 or D593_RS02405

15. Putrescine:putrescine 4-aminobutyltransferase (ammonia-forming) (PTRCABT)
   2 Putrescine ⇌ Homospermidine + Ammonium  (cytosol)
   Genes: WP_009569203.1 or D593_RS02405

16. Succinylarginine dihydrolase (SADH), EC 2.6.1.69
   2 H2O + 2 H+ + N2-Succinyl-L-arginine → CO2 + 2 Ammonium + N2-Succinyl-L-ornithine  (cytosol)
   Genes: D593_RS02770 or WP_009568298.1